Phospholipid Biosynthesis CL(17:0cycw7/18:1(9Z)/18:1(9Z)/14:0) (SMP0121798, PW123106)

Organism: Pseudomonas aeruginosa
Category: Metabolite Pathway / Metabolic
Propagated by homology from SMP0001488

Summary:
Phospholipids are membrane components in P. aeruginosa. All phospholipids contain sn-glycerol-3-phosphate esterified with fatty acids at the sn-1 and sn-2 positions. The reaction starts from a glycerone phosphate (dihydroxyacetone phosphate) produced in glycolysis. The glycerone phosphate is transformed into an sn-glycerol 3-phosphate (glycerol 3 phosphate) by NADPH-driven glycerol-3-phosphate dehydrogenase. sn-Glycerol 3-phosphate is transformed to a 1-acyl-sn-glycerol 3-phosphate (lysophosphatidic acid). This can be achieved by an sn-glycerol-3-phosphate acyltransferase that interacts either with a long-chain acyl-CoA or with an acyl-[acp]. The 1-acyl-sn-glycerol 3-phosphate is transformed into a 1,2-diacyl-sn-glycerol 3-phosphate (phosphatidic acid) through a 1-acylglycerol-3-phosphate O-acyltransferase. This compound is then converted into a CPD-diacylglycerol through a CTP phosphatidate cytididyltransferase. CPD-diacylglycerol can be transformed either into an L-1-phosphatidylserine or an L-1-phosphatidylglycerol-phosphate through a phosphatidylserine synthase or a phosphatidylglycerophosphate synthase, respectively. The L-1-phosphatidylserine transforms into L-1-phosphatidylethanolamine through a phosphatidylserine decarboxylase. On the other hand, L-1-phosphatidylglycerol-phosphate gets transformed into an L-1-phosphatidyl-glycerol through a phosphatidylglycerophosphatase. These 2 products combine to produce a cardiolipin and an ethanolamine. The L-1 phosphatidyl-glycerol can also interact with cardiolipin synthase resulting in a glycerol and a cardiolipin.

Reactions and transport:
1. Dihydroxyacetone phosphate + Hydrogen Ion + NADPH => NADP + Glycerol 3-phosphate; catalysed by glycerol-3-phosphate dehydrogenase (aerobic); EC 1.1.1.94
2. CDP-DG(18:1(9Z)/14:0) + Glycerol 3-phosphate => Cytidine monophosphate + PGP(18:1(9Z)/14:0) + Hydrogen Ion; EC 2.7.8.5
3. Water + PGP(18:1(9Z)/14:0) => PG(18:1(9Z)/14:0) + Phosphate; catalysed by phosphatidylglycerophosphatase
4. PG(18:1(9Z)/14:0) + PG(17:0cycw7/18:1(9Z)) => CL(17:0cycw7/18:1(9Z)/18:1(9Z)/14:0) + Glycerol; catalysed by cardiolipin synthase (clsA); EC 2.7.8.-
5. 9,10-Methylenehexadecanoyl-CoA + Glycerol 3-phosphate => Coenzyme A + LPA(17:0cycw7/0:0); catalysed by Glycerol-3-phosphate acyltransferase (plsB)
6. LPA(17:0cycw7/0:0) + Oleoyl-CoA => Coenzyme A + PA(17:0cycw7/18:1(9Z))
7. PA(17:0cycw7/18:1(9Z)) + Cytidine triphosphate + Hydrogen Ion => Pyrophosphate + CDP-DG(17:0cycw7/18:1(9Z))
8. L-Serine + CDP-DG(17:0cycw7/18:1(9Z)) => Cytidine monophosphate + PS(17:0cycw7/18:1(9Z)) + Hydrogen Ion
9. PS(17:0cycw7/18:1(9Z)) + Hydrogen Ion => Carbon dioxide + PE(17:0cycw7/18:1(9Z)); catalysed by Phosphatidylserine decarboxylase proenzyme (psd)
10. PG(18:1(9Z)/14:0) + PE(17:0cycw7/18:1(9Z)) => CL(17:0cycw7/18:1(9Z)/18:1(9Z)/14:0) + Ethanolamine; EC 2.7.8.-
11. LPA(17:0cycw7/0:0) + acyl-[acp] => a holo-[acyl-carrier protein] + PA(17:0cycw7/18:1(9Z)); EC 2.3.1.51
12. acyl-[acp] + Glycerol 3-phosphate => LPA(17:0cycw7/0:0) + a holo-[acyl-carrier protein]; catalysed by Glycerol-3-phosphate acyltransferase (plsB); EC 2.3.1.15

Linked pathways:
Glycolysis and Pyruvate Dehydrogenase (SMP0000807) via Dihydroxyacetone phosphate

Proteins:
Cardiolipin synthase A (clsA, B7V5T6); acyl-[acp]; Phosphatidylserine decarboxylase proenzyme (psd, A6VD70); Glycerol-3-phosphate acyltransferase (plsB, B7V2U0)

Metabolites:
9,10-Methylenehexadecanoyl-CoA; CDP-DG(17:0cycw7/18:1(9Z)); CDP-DG(18:1(9Z)/14:0); CL(17:0cycw7/18:1(9Z)/18:1(9Z)/14:0); Carbon dioxide; Coenzyme A; Cytidine monophosphate; Cytidine triphosphate; Dihydroxyacetone phosphate; Ethanolamine; Glycerol; Glycerol 3-phosphate; Hydrogen Ion; L-Serine; LPA(17:0cycw7/0:0); NADP; NADPH; Oleoyl-CoA; PA(17:0cycw7/18:1(9Z)); PE(17:0cycw7/18:1(9Z)); PG(17:0cycw7/18:1(9Z)); PG(18:1(9Z)/14:0); PGP(18:1(9Z)/14:0); PS(17:0cycw7/18:1(9Z)); Phosphate; Pyrophosphate; Water; a holo-[acyl-carrier protein]

References:
PMID 17038190, PMID 28767643, PMID 8654980, PMID 10984043, PMID 19047519